Path2Models BMID000000141657: Glyoxylate and dicarboxylate metabolism
Organism: Clostridium botulinum (strain Alaska E43 / Type E3)
23 reactions and 27 genes.
The model assigns no subsystems; reactions are grouped by the KEGG pathway of their KEGG reaction, so a group may be only a fragment of its pathway. Arrows are two-way because the pipeline did not curate directions.

1. isocitrate hydro-lyase (cis-aconitate-forming) (MNXR30609_i), EC 4.2.1.3
   H2O + cis-aconitate(3-) <=> isocitrate(3-)  (intracellular)
   Genes: CLH_0113
   KEGG R01900

2. citrate hydro-lyase (cis-aconitate-forming) (MNXR443_i), EC 4.2.1.3, 4.2.1.4
   H2O + cis-aconitate(3-) <=> citrate  (intracellular)
   Genes: CLH_0113 or MetaCyc_GHKO_112_MONOMER
   KEGG R01325

3. acetyl-CoA:oxaloacetate C-acetyltransferase (thioester-hydrolysing) (MNXR1298_i), EC 2.3.3.1, 2.3.3.3, 4.1.3.7
   H2O + acetyl-CoA(4-) + oxaloacetate <=> H(+) + CoA + citrate  (intracellular)
   KEGG R00351

4. Acetyl-CoA:acetyl-CoA C-acetyltransferase (MNXR341_i), EC 2.3.1.16, 2.3.1.9
   CoA + acetoacetyl-CoA(4-) <=> 2 acetyl-CoA(4-)  (intracellular)
   Genes: CLH_0482
   KEGG R00238

5. L-Glutamate:ammonia ligase (ADP-forming) (MNXR32767_i), EC 6.3.1.2
   H(+) + L-glutamine zwitterion + ADP + phosphate <=> NH4(+) + ATP + L-glutamate  (intracellular)
   Genes: CLH_0057 or CLH_0982 or MetaCyc_GHKO_56_MONOMER or MetaCyc_GHKO_978_MONOMER
   KEGG R00253

6. L-glutamate:ferredoxin oxidoreductase (transaminating) (MNXR35431_i), EC 1.4.7.1
   2 H(+) + 2 reduced ferredoxin + 2-oxoglutarate + L-glutamine zwitterion <=> 2 oxidized ferredoxin + 2 L-glutamate  (intracellular)
   Genes: CLH_0984
   KEGG R00021

7. glycine synthase (MNXR2758_i), EC 1.4.4.2, 1.8.1.4, 2.1.2.10
   glycine + (6S)-5,6,7,8-tetrahydrofolate + NAD(+) <=> NADH(2-) + CO(2) + NH4(+) + (6R)-5,10-methylenetetrahydrofolate  (intracellular)
   Genes: MetaCyc_GHKO_3128_MONOMER
   KEGG R01221

8. Formate:NAD+ oxidoreductase (MNXR2200_i), EC 1.2.1.2
   formate + NAD(+) <=> NADH(2-) + CO(2)  (intracellular)
   KEGG R00519

9. (R)-Glycerate:NAD+ oxidoreductase (MNXR5147_i), EC 1.1.1.-, 1.1.1.60
   H(+) + NADH(2-) + 2-hydroxy-3-oxopropanoate <=> D-glycerate + NAD(+)  (intracellular)
   Genes: CLH_1483 or MetaCyc_GHKO_2433_MONOMER
   KEGG R01745

10. ATP:(R)-glycerate 3-phosphotransferase (MNXR2756_i), EC 2.7.1.31
   H(+) + 3-phospho-D-glycerate + ADP <=> D-glycerate + ATP  (intracellular)
   Genes: CLH_2079 or MetaCyc_GHKO_2071_MONOMER
   KEGG R01514

11. (R)-Glycerate:NADP+ oxidoreductase (MNXR6034_i), EC 1.1.1.60
   H(+) + 2-hydroxy-3-oxopropanoate + NADPH <=> D-glycerate + NADP(+)  (intracellular)
   Genes: CLH_1483 or MetaCyc_GHKO_2433_MONOMER or MetaCyc_GHKO_1478_MONOMER
   KEGG R01747

12. D-Glycerate:NAD+ 2-oxidoreductase (MNXR2769_i), EC 1.1.1.26, 1.1.1.29, 1.1.1.79, 1.1.1.81
   H(+) + NADH(2-) + 3-hydroxypyruvate <=> D-glycerate + NAD(+)  (intracellular)
   Genes: MetaCyc_GHKO_917_MONOMER
   KEGG R01388

13. Glycolate:NAD+ oxidoreductase (MNXR2759_i), EC 1.1.1.26, 1.1.1.29, 1.1.1.79
   H(+) + NADH(2-) + glyoxylate <=> glycolate + NAD(+)  (intracellular)
   Genes: CLH_0350 or CLH_1310
   KEGG R00717

14. Glycolate:oxygen 2-oxidoreductase (MNXR2764_i), EC 1.1.3.-, 1.1.3.15
   hydrogen peroxide + glyoxylate <=> glycolate + dioxygen  (intracellular)
   Genes: CLH_0350 or CLH_1310
   KEGG R00475

15. 2-Phosphoglycolate phosphohydrolase (MNXR4193_i), EC 3.1.3.18
   H2O + 2-phosphonatoglycolate(3-) <=> glycolate + phosphate  (intracellular)
   Genes: CLH_0997 or CLH_2782
   KEGG R01334

16. glycolate:NADP+ oxidoreductase (MNXR2760_i), EC 1.1.1.26, 1.1.1.79
   H(+) + NADPH + glyoxylate <=> glycolate + NADP(+)  (intracellular)
   Genes: CLH_0350 or CLH_1310
   KEGG R00465

17. glycolate:acceptor 2-oxidoreductase (MNXR56637_i), EC 1.1.99.14
   AH2 + glyoxylate <=> glycolate + an oxidized electron acceptor  (intracellular)
   Genes: CLH_0350 or CLH_1310
   KEGG R00476

18. hydrogen-peroxide:hydrogen-peroxide oxidoreductase (MNXR1045_i), EC 1.11.1.21, 1.11.1.6
   2 H2O + dioxygen <=> 2 hydrogen peroxide  (intracellular)
   Genes: MetaCyc_GHKO_1309_MONOMER
   KEGG R00009

19. (S)-malate:NAD+ oxidoreductase (MNXR3464_i), EC 1.1.1.299, 1.1.1.37, 1.1.1.38
   H(+) + NADH(2-) + oxaloacetate <=> NAD(+) + (S)-malate  (intracellular)
   Genes: MetaCyc_GHKO_3288_MONOMER
   KEGG R00342

20. 5,10-Methylenetetrahydrofolate:glycine hydroxymethyltransferase (MNXR2619_i), EC 2.1.2.1
   (6R)-5,10-methylenetetrahydrofolate + H2O + glycine <=> L-serine + (6S)-5,6,7,8-tetrahydrofolate  (intracellular)
   Genes: CLH_1018 or MetaCyc_GHKO_1014_MONOMER
   KEGG R00945

21. L-Serine:glyoxylate aminotransferase (MNXR5465_i), EC 2.6.1.45
   L-serine + glyoxylate <=> glycine + 3-hydroxypyruvate  (intracellular)
   Genes: CLH_1018
   KEGG R00588

22. 10-Formyltetrahydrofolate amidohydrolase (MNXR2317_i), EC 3.5.1.10
   H2O + 10-formyltetrahydrofolate(2-) <=> H(+) + formate + (6S)-5,6,7,8-tetrahydrofolate  (intracellular)
   KEGG R00944

23. (3R)-3-Hydroxybutanoyl-CoA hydro-lyase (MNXR154_i), EC 1.1.1.36, 4.2.1.55
   H2O + crotonoyl-CoA(4-) <=> (R)-3-hydroxybutanoyl-CoA(4-)  (intracellular)
   Genes: CLH_0361 or CLH_1816 or MetaCyc_GHKO_359_MONOMER or MetaCyc_GHKO_1808_MONOMER
   KEGG R03027